GCA_000026225.1 (dienerlab/2026_strain_course): menaquinol-7 biosynthesis
Organism: an organism or community that the file does not name
5 reactions and 2 genes.

- S-Adenosyl-L-methionine + Demethylphylloquinone => H+ + S-Adenosyl-homocysteine + Vitamin K1 in the cytosol. rxn04674 (EC 2.1.1.163), encoded by CU928158_2_3460.
- 1-4-Dihydroxy-2-naphthoate + Farnesylfarnesylgeraniol => PPi + CO2 + 2-Demethylmenaquinol 8 in the cytosol. 1,4-dihydroxy-2-naphthoate octaprenyltransferase (EC 2.5.1.74), encoded by CU928158_2_3629.
- S-Adenosyl-L-methionine + 2-Demethylmenaquinol 8 => H+ + S-Adenosyl-homocysteine + Menaquinol 8 in the cytosol. S-adenosylmethione:2-demthylmenaquinole methyltransferase (menaquinone 8) (EC 2.1.1.163), encoded by CU928158_2_3460.
- 1-4-Dihydroxy-2-naphthoate + all-trans-Hexaprenyl diphosphate => PPi + CO2 + 2-[(2E,6E,10E,14E,18E)-3,7,11,15,19,23-hexamethyltetracosa-2,6,10,14,18,22-hexaen-1-yl]naphthalene-1,4-diol in the cytosol. 1-4-dihydroxy-2-naphthoate-hexaprenyltransferase (EC 2.5.1.74), encoded by CU928158_2_3629.
- S-Adenosyl-L-methionine + 2-[(2E,6E,10E,14E,18E)-3,7,11,15,19,23-hexamethyltetracosa-2,6,10,14,18,22-hexaen-1-yl]naphthalene-1,4-diol => H+ + S-Adenosyl-homocysteine + Menaquinol6 in the cytosol. RXN-9220 (EC 2.1.1.163), encoded by CU928158_2_3460.